Pathway: Metabolic pathways - Streptococcus infantarius subsp. infantarius (part 2 of 4)
KEGG pathway sif01100
Organism: Streptococcus infantarius subsp. infantarius (Prokaryotes > Bacteria > Bacilli > Streptococcus)
Projected from a reference pathway through KEGG orthologs, so not all of it need apply to this organism.

Adenine ribonucleotide biosynthesis, IMP => ADP,ATP (module M00049, complete in this genome)
(3) AMP <=> ADP. ATP + AMP <=> 2 ADP (R00127, EC 2.7.4.3). Catalysed by adenylate kinase: adk (Sinf_0067).
(4) ADP <=> ATP. ATP + NDP <=> ADP + Nucleoside triphosphate (R00331, EC 2.7.4.6). Catalysed by nucleoside-diphosphate kinase: ndk.

C1-unit interconversion, prokaryotes (module M00140, complete in this genome)
(1) Tetrahydrofolate <=> 5,10-Methylenetetrahydrofolate. 5,10-Methylenetetrahydrofolate + Glycine + H2O <=> Tetrahydrofolate + L-Serine (R00945, EC 2.1.2.1). Catalysed by glycine hydroxymethyltransferase: glyA (Sinf_0841).
(2) 5,10-Methylenetetrahydrofolate <=> 5,10-Methenyltetrahydrofolate. 5,10-Methylenetetrahydrofolate + NADP+ <=> 5,10-Methenyltetrahydrofolate + NADPH (R01220, EC 1.5.1.5). Catalysed by methylenetetrahydrofolate dehydrogenase (NADP+) / methenyltetrahydrofolate cyclohydrolase: folD (Sinf_0503).
(3) 5,10-Methenyltetrahydrofolate <=> 10-Formyltetrahydrofolate. 5,10-Methenyltetrahydrofolate + H2O <=> 10-Formyltetrahydrofolate + H+ (R01655, EC 3.5.4.9). Catalysed by methylenetetrahydrofolate dehydrogenase (NADP+) / methenyltetrahydrofolate cyclohydrolase: folD.
(4) 10-Formyltetrahydrofolate <=> Tetrahydrofolate. Tetrahydrofolate + Formate + ATP <=> ADP + Orthophosphate + 10-Formyltetrahydrofolate (R00943, EC 6.3.4.3). Catalysed by formate--tetrahydrofolate ligase: fhs (Sinf_0959).

Coenzyme A biosynthesis, pantothenate => CoA (module M00120, complete in this genome)
(1) Pantothenate <=> D-4'-Phosphopantothenate. ATP + Pantothenate <=> ADP + D-4'-Phosphopantothenate (R03018, EC 2.7.1.33). Catalysed by type I pantothenate kinase: coaA (Sinf_0978).
(2) D-4'-Phosphopantothenate <=> (R)-4'-Phosphopantothenoyl-L-cysteine. CTP + D-4'-Phosphopantothenate + L-Cysteine <=> CMP + Diphosphate + (R)-4'-Phosphopantothenoyl-L-cysteine (R04231, EC 6.3.2.5). Catalysed by phosphopantothenate---cysteine ligase (CTP): Sinf_0960.
(3) (R)-4'-Phosphopantothenoyl-L-cysteine <=> Pantetheine 4'-phosphate. (R)-4'-Phosphopantothenoyl-L-cysteine <=> Pantetheine 4'-phosphate + CO2 (R03269, EC 4.1.1.36). Catalysed by phosphopantothenoylcysteine decarboxylase: Sinf_0961.
(4) Pantetheine 4'-phosphate <=> Dephospho-CoA. ATP + Pantetheine 4'-phosphate <=> Diphosphate + Dephospho-CoA (R03035, EC 2.7.7.3). Catalysed by pantetheine-phosphate adenylyltransferase: coaD (Sinf_0445).
(5) Dephospho-CoA <=> CoA. ATP + Dephospho-CoA <=> ADP + CoA (R00130, EC 2.7.1.24). Catalysed by dephospho-CoA kinase: coaE (Sinf_1438).

Galactose degradation, Leloir pathway, galactose => alpha-D-glucose-1P (module M00632, complete in this genome)
(1) D-Galactose <=> alpha-D-Galactose (R10619, EC 5.1.3.3). Catalysed by aldose 1-epimerase: galM (Sinf_0937).
(2) alpha-D-Galactose <=> alpha-D-Galactose 1-phosphate. ATP + alpha-D-Galactose <=> ADP + alpha-D-Galactose 1-phosphate (R01092, EC 2.7.1.6). Catalysed by galactokinase: galK (Sinf_0206).
(3) alpha-D-Galactose 1-phosphate + UDP-glucose <=> UDP-alpha-D-galactose + D-Glucose 1-phosphate. UDP-glucose + alpha-D-Galactose 1-phosphate <=> D-Glucose 1-phosphate + UDP-alpha-D-galactose (R00955, EC 2.7.7.12). Catalysed by UDPglucose--hexose-1-phosphate uridylyltransferase: galT (Sinf_0207).
(4) UDP-alpha-D-galactose <=> UDP-glucose. UDP-glucose <=> UDP-alpha-D-galactose (R00291, EC 5.1.3.2). Catalysed by UDP-glucose 4-epimerase: galE2 (Sinf_0208), galE1 (Sinf_0938).

Leucine biosynthesis, 2-oxoisovalerate => 2-oxoisocaproate (module M00432, complete in this genome)
(1) 3-Methyl-2-oxobutanoic acid + Acetyl-CoA <=> alpha-Isopropylmalate. alpha-Isopropylmalate + CoA <=> Acetyl-CoA + 3-Methyl-2-oxobutanoic acid + H2O (R01213, EC 2.3.3.13). Catalysed by 2-isopropylmalate synthase: leuA (Sinf_0591).
(2) alpha-Isopropylmalate => (2R,3S)-3-Isopropylmalate. alpha-Isopropylmalate <=> 2-Isopropylmaleate + H2O (R03968, EC 4.2.1.33). Catalysed by 3-isopropylmalate/(R)-2-methylmalate dehydratase large subunit: leuC (Sinf_0594); 3-isopropylmalate/(R)-2-methylmalate dehydratase small subunit: leuD (Sinf_0595). Then: (2R,3S)-3-Isopropylmalate <=> 2-Isopropylmaleate + H2O (R04001, EC 4.2.1.33). Catalysed by 3-isopropylmalate/(R)-2-methylmalate dehydratase large subunit: leuC; 3-isopropylmalate/(R)-2-methylmalate dehydratase small subunit: leuD.
(3) (2R,3S)-3-Isopropylmalate <=> 4-Methyl-2-oxopentanoate. (2R,3S)-3-Isopropylmalate + NAD+ <=> (2S)-2-Isopropyl-3-oxosuccinate + NADH + H+ (R04426, EC 1.1.1.85). Catalysed by 3-isopropylmalate dehydrogenase: leuB (Sinf_0592). Then: 4-Methyl-2-oxopentanoate + CO2 <=> (2S)-2-Isopropyl-3-oxosuccinate (R01652). Non-enzymatic.

Fatty acid biosynthesis, initiation (module M00082, complete in this genome)
(1) Acetyl-CoA <=> Malonyl-CoA. ATP + Acetyl-CoA + HCO3- <=> ADP + Orthophosphate + Malonyl-CoA (R00742, EC 6.4.1.2). Catalysed by acetyl-CoA carboxylase, biotin carboxylase subunit: accC (Sinf_0323); acetyl-CoA carboxylase carboxyl transferase subunit alpha: accA (Sinf_0325); acetyl-CoA carboxylase carboxyl transferase subunit beta: accD (Sinf_0324); acetyl-CoA carboxylase biotin carboxyl carrier protein: accB (Sinf_0321).
(2) Malonyl-CoA <=> Malonyl-[acyl-carrier protein]. Malonyl-CoA + Acyl-carrier protein <=> CoA + Malonyl-[acyl-carrier protein] (R01626, EC 2.3.1.39). Catalysed by [acyl-carrier-protein] S-malonyltransferase: fabD (Sinf_0318).
(3) From the substrate of step 1: Acetyl-CoA <=> Acetyl-[acyl-carrier protein]. Reaction R01624. No gene is listed for this step.
(4) Acetyl-[acyl-carrier protein] + Malonyl-[acyl-carrier protein] <=> Acetoacetyl-[acp]. Reaction R04355 (fabF), as in step 1 of module M00083.
Alternative to steps 3-4: Acetyl-CoA + Malonyl-[acyl-carrier protein] <=> Acetoacetyl-[acp]. Acetyl-CoA + Malonyl-[acyl-carrier protein] <=> Acetoacetyl-[acp] + CoA + CO2 (R10707, EC 2.3.1.180). Catalysed by 3-oxoacyl-[acyl-carrier-protein] synthase III: fabH (Sinf_0315).

dTDP-L-Rha biosynthesis, Glc-1P => dTDP-L-Rha (module M00793, complete in this genome)
(1) D-Glucose 1-phosphate <=> dTDP-glucose. dTTP + D-Glucose 1-phosphate <=> Diphosphate + dTDP-glucose (R02328, EC 2.7.7.24). Catalysed by glucose-1-phosphate thymidylyltransferase: rmlA (Sinf_0646).
(2) dTDP-glucose <=> dTDP-4-oxo-6-deoxy-D-glucose. dTDP-glucose <=> dTDP-4-oxo-6-deoxy-D-glucose + H2O (R06513, EC 4.2.1.46). Catalysed by dTDP-glucose 4,6-dehydratase: rmlB (Sinf_0648).
(3) dTDP-4-oxo-6-deoxy-D-glucose <=> dTDP-4-dehydro-beta-L-rhamnose (R06514, EC 5.1.3.13). Catalysed by dTDP-4-dehydrorhamnose 3,5-epimerase: rmlC (Sinf_0647).
(4) dTDP-4-dehydro-beta-L-rhamnose <=> dTDP-L-rhamnose. dTDP-L-rhamnose + NADP+ <=> dTDP-4-dehydro-beta-L-rhamnose + NADPH + H+ (R02777, EC 1.1.1.133). Catalysed by dTDP-4-dehydrorhamnose reductase: rfbD (Sinf_0731).

Thiamine salvage pathway, HMP/HET => TMP (module M00899, complete in this genome)
(1) 5-(2-Hydroxyethyl)-4-methylthiazole <=> 4-Methyl-5-(2-phosphooxyethyl)thiazole. ATP + 5-(2-Hydroxyethyl)-4-methylthiazole <=> ADP + 4-Methyl-5-(2-phosphooxyethyl)thiazole (R04448, EC 2.7.1.50). Catalysed by hydroxyethylthiazole kinase: thiM (Sinf_1012).
(2) New starting compound: 4-Amino-5-hydroxymethyl-2-methylpyrimidine <=> 4-Amino-2-methyl-5-(phosphooxymethyl)pyrimidine. ATP + 4-Amino-5-hydroxymethyl-2-methylpyrimidine <=> ADP + 4-Amino-2-methyl-5-(phosphooxymethyl)pyrimidine (R03471, EC 2.7.1.49). Catalysed by hydroxymethylpyrimidine/phosphomethylpyrimidine kinase: thiD (Sinf_1013).
(3) 4-Amino-2-methyl-5-(phosphooxymethyl)pyrimidine <=> 4-Amino-5-hydroxymethyl-2-methylpyrimidine diphosphate. ATP + 4-Amino-2-methyl-5-(phosphooxymethyl)pyrimidine <=> ADP + 4-Amino-5-hydroxymethyl-2-methylpyrimidine diphosphate (R04509, EC 2.7.4.7). Catalysed by hydroxymethylpyrimidine/phosphomethylpyrimidine kinase: thiD.
(4) 4-Amino-5-hydroxymethyl-2-methylpyrimidine diphosphate + 4-Methyl-5-(2-phosphooxyethyl)thiazole <=> Thiamin monophosphate. 4-Amino-5-hydroxymethyl-2-methylpyrimidine diphosphate + 4-Methyl-5-(2-phosphooxyethyl)thiazole <=> Diphosphate + Thiamin monophosphate (R03223, EC 2.5.1.3). Catalysed by thiamine-phosphate pyrophosphorylase: thiE (Sinf_1011).

Serine biosynthesis, glycerate-3P => serine (module M00020, complete in this genome)
(1) 3-Phospho-D-glycerate <=> 3-Phosphonooxypyruvate. 3-Phospho-D-glycerate + NAD+ <=> 3-Phosphonooxypyruvate + NADH + H+ (R01513, EC 1.1.1.95). Catalysed by D-3-phosphoglycerate dehydrogenase / 2-oxoglutarate reductase: serA (Sinf_1474).
(2) 3-Phosphonooxypyruvate <=> O-Phospho-L-serine. O-Phospho-L-serine + 2-Oxoglutarate <=> 3-Phosphonooxypyruvate + L-Glutamate (R04173, EC 2.6.1.52). Catalysed by phosphoserine aminotransferase: serC (Sinf_1475).
(3) O-Phospho-L-serine <=> L-Serine. O-Phospho-L-serine + H2O <=> L-Serine + Orthophosphate (R00582, EC 3.1.3.3). Catalysed by phosphoserine phosphatase: serB (Sinf_1277).

C10-C20 isoprenoid biosynthesis, bacteria (module M00364, complete in this genome)
(1) Dimethylallyl diphosphate + Isopentenyl diphosphate <=> Geranyl diphosphate. Dimethylallyl diphosphate + Isopentenyl diphosphate <=> Diphosphate + Geranyl diphosphate (R01658, EC 2.5.1.1). Catalysed by geranylgeranyl diphosphate synthase, type II: ispA (Sinf_0510).
(2) Geranyl diphosphate + Isopentenyl diphosphate <=> trans,trans-Farnesyl diphosphate. Geranyl diphosphate + Isopentenyl diphosphate <=> Diphosphate + trans,trans-Farnesyl diphosphate (R02003, EC 2.5.1.10). Catalysed by geranylgeranyl diphosphate synthase, type II: ispA.
(3) trans,trans-Farnesyl diphosphate + Isopentenyl diphosphate <=> Geranylgeranyl diphosphate. trans,trans-Farnesyl diphosphate + Isopentenyl diphosphate <=> Diphosphate + Geranylgeranyl diphosphate (R02061, EC 2.5.1.29). Catalysed by geranylgeranyl diphosphate synthase, type II: ispA.

Proline biosynthesis, glutamate => proline (module M00015, complete in this genome)
(1) L-Glutamate <=> L-Glutamyl 5-phosphate. ATP + L-Glutamate <=> ADP + L-Glutamyl 5-phosphate (R00239, EC 2.7.2.11). Catalysed by glutamate 5-kinase: proB (Sinf_0375).
(2) L-Glutamyl 5-phosphate <=> L-Glutamate 5-semialdehyde. L-Glutamate 5-semialdehyde + Orthophosphate + NADP+ <=> L-Glutamyl 5-phosphate + NADPH + H+ (R03313, EC 1.2.1.41). Catalysed by glutamate-5-semialdehyde dehydrogenase: proA (Sinf_0376).
(3) L-Glutamate 5-semialdehyde <=> (S)-1-Pyrroline-5-carboxylate. L-Glutamate 5-semialdehyde <=> (S)-1-Pyrroline-5-carboxylate + H2O (R03314). Non-enzymatic.
(4) (S)-1-Pyrroline-5-carboxylate <=> L-Proline. L-Proline + NADP+ <=> (S)-1-Pyrroline-5-carboxylate + NADPH + H+ (R01251, EC 1.5.1.2). Catalysed by pyrroline-5-carboxylate reductase: proI (Sinf_0110).

UDP-Glc biosynthesis, Glc => UDP-Glc (module M00549, complete in this genome)
(1) alpha-D-Glucose <=> alpha-D-Glucose 6-phosphate. Reaction R01786 (glcK), as in step 1 of module M00001.
(2) alpha-D-Glucose 6-phosphate <=> D-Glucose 1-phosphate. D-Glucose 1-phosphate <=> alpha-D-Glucose 6-phosphate (R00959, EC 5.4.2.2). Catalysed by phosphoglucomutase: pgm (Sinf_0963).
(3) D-Glucose 1-phosphate <=> UDP-glucose. UTP + D-Glucose 1-phosphate <=> Diphosphate + UDP-glucose (R00289, EC 2.7.7.9). Catalysed by UTP--glucose-1-phosphate uridylyltransferase: galU (Sinf_1835).

Arginine biosynthesis, ornithine => arginine (module M00844, complete in this genome)
(1) Carbamoyl phosphate + L-Ornithine <=> L-Citrulline. Carbamoyl phosphate + L-Ornithine <=> Orthophosphate + L-Citrulline (R01398, EC 2.1.3.3). Catalysed by ornithine carbamoyltransferase: argF (Sinf_0496).
(2) L-Citrulline + L-Aspartate <=> N-(L-Arginino)succinate. ATP + L-Citrulline + L-Aspartate <=> AMP + Diphosphate + N-(L-Arginino)succinate (R01954, EC 6.3.4.5). Catalysed by argininosuccinate synthase: argG (Sinf_1820).
(3) N-(L-Arginino)succinate <=> L-Arginine + Fumarate. N-(L-Arginino)succinate <=> Fumarate + L-Arginine (R01086, EC 4.3.2.1). Catalysed by argininosuccinate lyase: argH (Sinf_1819).

Cysteine biosynthesis, serine => cysteine (module M00021, complete in this genome)
(1) L-Serine <=> O-Acetyl-L-serine. L-Serine + Acetyl-CoA <=> O-Acetyl-L-serine + CoA (R00586, EC 2.3.1.30). Catalysed by serine O-acetyltransferase: cysE (Sinf_0226).
(2) O-Acetyl-L-serine + Hydrogen sulfide <=> L-Cysteine. O-Acetyl-L-serine + Hydrogen sulfide <=> L-Cysteine + Acetate (R00897, EC 2.5.1.47). Catalysed by cysteine synthase: cysK (Sinf_0410).

Phosphate acetyltransferase-acetate kinase pathway, acetyl-CoA => acetate (module M00579, complete in this genome)
(1) Acetyl-CoA <=> Acetyl phosphate. Acetyl-CoA + Orthophosphate <=> CoA + Acetyl phosphate (R00230, EC 2.3.1.8). Catalysed by phosphate acetyltransferase: pta (Sinf_0827).
(2) Acetyl phosphate <=> Acetate. ATP + Acetate <=> ADP + Acetyl phosphate (R00315, EC 2.7.2.1). Catalysed by acetate kinase: ack (Sinf_0105).

Tetrahydrofolate biosynthesis, GTP => THF (module M00126, partly present)
(1) GTP <=> Formamidopyrimidine nucleoside triphosphate. Reaction R00428 (folE), as in step 1 of module M00988.
(2) Formamidopyrimidine nucleoside triphosphate <=> 2,5-Diaminopyrimidine nucleoside triphosphate. Reaction R05046 (folE), as in step 2 of module M00988.
(3) 2,5-Diaminopyrimidine nucleoside triphosphate <=> 2,5-Diamino-6-(5'-triphosphoryl-3',4'-trihydroxy-2'-oxopentyl)-amino-4-oxopyrimidine. Reaction R05048 (folE), as in step 3 of module M00988.
(4) 2,5-Diamino-6-(5'-triphosphoryl-3',4'-trihydroxy-2'-oxopentyl)-amino-4-oxopyrimidine <=> 7,8-Dihydroneopterin 3'-triphosphate. Reaction R04639 (folE), as in step 4 of module M00988.
(5) 7,8-Dihydroneopterin 3'-triphosphate <=> Dihydroneopterin phosphate. Reaction R04638. No gene is listed for this step.
(6) Dihydroneopterin phosphate <=> 7,8-Dihydroneopterin. Reaction R04621. No gene is listed for this step.
(7) 7,8-Dihydroneopterin <=> 6-(Hydroxymethyl)-7,8-dihydropterin. 7,8-Dihydroneopterin <=> Glycolaldehyde + 6-(Hydroxymethyl)-7,8-dihydropterin (R03504, EC 4.1.2.25). Catalysed by 7,8-dihydroneopterin aldolase/epimerase/oxygenase: folB (Sinf_1064).
(8) 6-(Hydroxymethyl)-7,8-dihydropterin <=> 6-Hydroxymethyl-7,8-dihydropterin diphosphate. ATP + 6-(Hydroxymethyl)-7,8-dihydropterin <=> AMP + 6-Hydroxymethyl-7,8-dihydropterin diphosphate (R03503, EC 2.7.6.3). Catalysed by 2-amino-4-hydroxy-6-hydroxymethyldihydropteridine diphosphokinase: folK (Sinf_1063).
(9) From the product of step 7: 6-(Hydroxymethyl)-7,8-dihydropterin <=> Dihydropteroate. 6-(Hydroxymethyl)-7,8-dihydropterin + 4-Aminobenzoate <=> Dihydropteroate + H2O (R03066, EC 2.5.1.15). Catalysed by dihydropteroate synthase: folP (Sinf_1065).
(10) From the product of step 8: 6-Hydroxymethyl-7,8-dihydropterin diphosphate <=> Dihydropteroate. 6-Hydroxymethyl-7,8-dihydropterin diphosphate + 4-Aminobenzoate <=> Diphosphate + Dihydropteroate (R03067, EC 2.5.1.15). Catalysed by dihydropteroate synthase: folP.
(11) Dihydropteroate <=> Dihydrofolate. ATP + Dihydropteroate + L-Glutamate <=> ADP + Orthophosphate + Dihydrofolate (R02237, EC 6.3.2.12, 6.3.2.17). Catalysed by dihydrofolate synthase / folylpolyglutamate synthase: folC (Sinf_1067), Sinf_1166.
(12) Dihydrofolate <=> Tetrahydrofolate. Tetrahydrofolate + NAD+ <=> Dihydrofolate + NADH + H+ (R00936, EC 1.5.1.3). Catalysed by dihydrofolate reductase: dfrA (Sinf_1088). Alternatively: Tetrahydrofolate + NADP+ <=> Dihydrofolate + NADPH + H+ (R00939, EC 1.5.1.3). Catalysed by dihydrofolate reductase: dfrA.

Reductive pentose phosphate cycle (Calvin cycle) (module M00165, partly present)
(1) CO2 + D-Ribulose 1,5-bisphosphate <=> 3-Phospho-D-glycerate. Reaction R00024. No gene is listed for this step.
(2) 3-Phospho-D-glycerate <=> 3-Phospho-D-glyceroyl phosphate. Reaction R01512 (pgk), as in step 7 of module M00001.
(3) 3-Phospho-D-glyceroyl phosphate <=> D-Glyceraldehyde 3-phosphate. Reaction R01061 (gap), as in step 6 of module M00001.
(4) D-Glyceraldehyde 3-phosphate <=> Glycerone phosphate. Reaction R01015 (tpi), as in step 5 of module M00001.
(5) D-Glyceraldehyde 3-phosphate + Glycerone phosphate <=> D-Fructose 1,6-bisphosphate. Reaction R01068 (fba), as in step 4 of module M00001.
(6) D-Fructose 1,6-bisphosphate <=> D-Fructose 6-phosphate. Reaction R00762. No gene is listed for this step.
(7) D-Fructose 6-phosphate + D-Glyceraldehyde 3-phosphate <=> D-Erythrose 4-phosphate + D-Xylulose 5-phosphate (R01067, EC 2.2.1.1). Catalysed by transketolase: tkt (Sinf_0371).
(8) D-Erythrose 4-phosphate + Glycerone phosphate <=> Sedoheptulose 1,7-bisphosphate. Sedoheptulose 1,7-bisphosphate <=> Glycerone phosphate + D-Erythrose 4-phosphate (R01829, EC 4.1.2.13). Catalysed by fructose-bisphosphate aldolase, class II: fba.
(9) From the product of step 7: D-Erythrose 4-phosphate + D-Fructose 6-phosphate <=> Sedoheptulose 7-phosphate + D-Glyceraldehyde 3-phosphate. Reaction R08575. No gene is listed for this step.
(10) From the product of step 8: Sedoheptulose 1,7-bisphosphate <=> Sedoheptulose 7-phosphate. Reaction R01845. No gene is listed for this step.
(11) Sedoheptulose 7-phosphate + D-Glyceraldehyde 3-phosphate <=> D-Ribose 5-phosphate + D-Xylulose 5-phosphate (R01641, EC 2.2.1.1). Catalysed by transketolase: tkt.
(12) D-Ribose 5-phosphate <=> D-Ribulose 5-phosphate (R01056, EC 5.3.1.6). Catalysed by ribose 5-phosphate isomerase A: rpiA (Sinf_0703).
(13) From the product of step 11: D-Xylulose 5-phosphate <=> D-Ribulose 5-phosphate. D-Ribulose 5-phosphate <=> D-Xylulose 5-phosphate (R01529, EC 5.1.3.1). Catalysed by ribulose-phosphate 3-epimerase: rpe (Sinf_1713).
(14) D-Ribulose 5-phosphate <=> D-Ribulose 1,5-bisphosphate. Reaction R01523. No gene is listed for this step.

Riboflavin biosynthesis, plants and bacteria, GTP => riboflavin/FMN/FAD (module M00125, partly present)
(1) GTP <=> 2,5-Diamino-6-(5-phospho-D-ribosylamino)pyrimidin-4(3H)-one. GTP + 4 H2O <=> Formate + 2,5-Diamino-6-(5-phospho-D-ribosylamino)pyrimidin-4(3H)-one + 2 Orthophosphate (R00425, EC 3.5.4.25). Catalysed by 3,4-dihydroxy 2-butanone 4-phosphate synthase / GTP cyclohydrolase II: ribA (Sinf_0574).
(2) 2,5-Diamino-6-(5-phospho-D-ribosylamino)pyrimidin-4(3H)-one <=> 5-Amino-6-(5'-phosphoribosylamino)uracil. 2,5-Diamino-6-(5-phospho-D-ribosylamino)pyrimidin-4(3H)-one + H2O <=> 5-Amino-6-(5'-phosphoribosylamino)uracil + Ammonia (R03459, EC 3.5.4.26). Catalysed by diaminohydroxyphosphoribosylaminopyrimidine deaminase / 5-amino-6-(5-phosphoribosylamino)uracil reductase: ribD (Sinf_0572).
(3) 5-Amino-6-(5'-phosphoribosylamino)uracil <=> 5-Amino-6-(5'-phospho-D-ribitylamino)uracil. 5-Amino-6-(5'-phospho-D-ribitylamino)uracil + NADP+ <=> 5-Amino-6-(5'-phosphoribosylamino)uracil + NADPH + H+ (R03458, EC 1.1.1.193). Catalysed by diaminohydroxyphosphoribosylaminopyrimidine deaminase / 5-amino-6-(5-phosphoribosylamino)uracil reductase: ribD.
(4) 5-Amino-6-(5'-phospho-D-ribitylamino)uracil <=> 5-Amino-6-(1-D-ribitylamino)uracil. Reaction R07280. No gene is listed for this step.
(5) New starting compound: D-Ribulose 5-phosphate <=> L-3,4-Dihydroxybutan-2-one 4-phosphate. D-Ribulose 5-phosphate <=> L-3,4-Dihydroxybutan-2-one 4-phosphate + Formate (R07281, EC 4.1.99.12). Catalysed by 3,4-dihydroxy 2-butanone 4-phosphate synthase / GTP cyclohydrolase II: ribA.
(6) 5-Amino-6-(1-D-ribitylamino)uracil + L-3,4-Dihydroxybutan-2-one 4-phosphate <=> 6,7-Dimethyl-8-(D-ribityl)lumazine. 5-Amino-6-(1-D-ribitylamino)uracil + L-3,4-Dihydroxybutan-2-one 4-phosphate <=> 6,7-Dimethyl-8-(D-ribityl)lumazine + 2 H2O + Orthophosphate (R04457, EC 2.5.1.78). Catalysed by 6,7-dimethyl-8-ribityllumazine synthase: ribH (Sinf_0575).
(7) 6,7-Dimethyl-8-(D-ribityl)lumazine <=> Riboflavin. 2 6,7-Dimethyl-8-(D-ribityl)lumazine <=> Riboflavin + 5-Amino-6-(1-D-ribitylamino)uracil (R00066, EC 2.5.1.9). Catalysed by riboflavin synthase: ribE (Sinf_0573).
(8) Riboflavin <=> FMN. ATP + Riboflavin <=> ADP + FMN (R00549, EC 2.7.1.26). Catalysed by riboflavin kinase / FMN adenylyltransferase: ribF (Sinf_0999).
(9) FMN <=> FAD. ATP + FMN <=> Diphosphate + FAD (R00161, EC 2.7.7.2). Catalysed by riboflavin kinase / FMN adenylyltransferase: ribF.

Lysine biosynthesis, acetyl-DAP pathway, aspartate => lysine (module M00525, partly present)
(1) L-Aspartate <=> 4-Phospho-L-aspartate. Reaction R00480 (Sinf_0311), as in step 1 of module M00017.
(2) 4-Phospho-L-aspartate <=> L-Aspartate 4-semialdehyde. Reaction R02291 (asd), as in step 2 of module M00017.
(3) L-Aspartate 4-semialdehyde <=> (2S,4S)-4-Hydroxy-2,3,4,5-tetrahydrodipicolinate. L-Aspartate 4-semialdehyde + Pyruvate <=> (2S,4S)-4-Hydroxy-2,3,4,5-tetrahydrodipicolinate + H2O (R10147, EC 4.3.3.7). Catalysed by 4-hydroxy-tetrahydrodipicolinate synthase: dapA (Sinf_0956).
(4) (2S,4S)-4-Hydroxy-2,3,4,5-tetrahydrodipicolinate <=> 2,3,4,5-Tetrahydrodipicolinate. 2,3,4,5-Tetrahydrodipicolinate + NAD+ + H2O <=> (2S,4S)-4-Hydroxy-2,3,4,5-tetrahydrodipicolinate + NADH + H+ (R04198, EC 1.17.1.8). Catalysed by 4-hydroxy-tetrahydrodipicolinate reductase: dapB (Sinf_1128). Alternatively: 2,3,4,5-Tetrahydrodipicolinate + NADP+ + H2O <=> (2S,4S)-4-Hydroxy-2,3,4,5-tetrahydrodipicolinate + NADPH + H+ (R04199, EC 1.17.1.8). Catalysed by 4-hydroxy-tetrahydrodipicolinate reductase: dapB.
(5) 2,3,4,5-Tetrahydrodipicolinate <=> N-Acetyl-L-2-amino-6-oxopimelate. Reaction R04364. No gene is listed for this step.
(6) N-Acetyl-L-2-amino-6-oxopimelate <=> N6-Acetyl-LL-2,6-diaminoheptanedioate. N6-Acetyl-LL-2,6-diaminoheptanedioate + 2-Oxoglutarate <=> N-Acetyl-L-2-amino-6-oxopimelate + L-Glutamate (R04467, EC 2.6.1.-). Catalysed by aminotransferase: Sinf_0022.
(7) N6-Acetyl-LL-2,6-diaminoheptanedioate <=> LL-2,6-Diaminoheptanedioate. N6-Acetyl-LL-2,6-diaminoheptanedioate + H2O <=> Acetate + LL-2,6-Diaminoheptanedioate (R02733, EC 3.5.1.47). Catalysed by N-acetyldiaminopimelate deacetylase: Sinf_1838.
(8) LL-2,6-Diaminoheptanedioate <=> meso-2,6-Diaminoheptanedioate. Reaction R02735. No gene is listed for this step.
(9) meso-2,6-Diaminoheptanedioate <=> L-Lysine. meso-2,6-Diaminoheptanedioate <=> L-Lysine + CO2 (R00451, EC 4.1.1.20). Catalysed by diaminopimelate decarboxylase: lysA (Sinf_1540).

Lysine biosynthesis, succinyl-DAP pathway, aspartate => lysine (module M00016, partly present)
(1) L-Aspartate <=> 4-Phospho-L-aspartate. Reaction R00480 (Sinf_0311), as in step 1 of module M00017.
(2) 4-Phospho-L-aspartate <=> L-Aspartate 4-semialdehyde. Reaction R02291 (asd), as in step 2 of module M00017.
(3) L-Aspartate 4-semialdehyde <=> (2S,4S)-4-Hydroxy-2,3,4,5-tetrahydrodipicolinate. Reaction R10147 (dapA), as in step 3 of module M00525.
(4) (2S,4S)-4-Hydroxy-2,3,4,5-tetrahydrodipicolinate <=> 2,3,4,5-Tetrahydrodipicolinate. Reaction R04198 (dapB), as in step 4 of module M00525. Alternatively: Reaction R04199 (dapB), as in step 4 of module M00525.
(5) 2,3,4,5-Tetrahydrodipicolinate <=> N-Succinyl-2-L-amino-6-oxoheptanedioate. Succinyl-CoA + 2,3,4,5-Tetrahydrodipicolinate + H2O <=> CoA + N-Succinyl-2-L-amino-6-oxoheptanedioate (R04365, EC 2.3.1.117). Catalysed by 2,3,4,5-tetrahydropyridine-2,6-dicarboxylate N-succinyltransferase: dapD (Sinf_1839).
(6) N-Succinyl-2-L-amino-6-oxoheptanedioate <=> N-Succinyl-LL-2,6-diaminoheptanedioate. N-Succinyl-LL-2,6-diaminoheptanedioate + 2-Oxoglutarate <=> N-Succinyl-2-L-amino-6-oxoheptanedioate + L-Glutamate (R04475, EC 2.6.1.17). Catalysed by acetylornithine/N-succinyldiaminopimelate aminotransferase: argD (Sinf_0569).
(7) N-Succinyl-LL-2,6-diaminoheptanedioate <=> LL-2,6-Diaminoheptanedioate. Reaction R02734. No gene is listed for this step.
(8) LL-2,6-Diaminoheptanedioate <=> meso-2,6-Diaminoheptanedioate. Reaction R02735. No gene is listed for this step.
(9) meso-2,6-Diaminoheptanedioate <=> L-Lysine. Reaction R00451 (lysA), as in step 9 of module M00525.

De novo pyrimidine biosynthesis, glutamine (+ PRPP) => UMP (module M00051, partly present)
(1) L-Glutamine <=> Carbamoyl phosphate. 2 ATP + L-Glutamine + HCO3- + H2O <=> 2 ADP + Orthophosphate + L-Glutamate + Carbamoyl phosphate (R00575, EC 6.3.5.5). Catalysed by carbamoyl-phosphate synthase large subunit: pyrAB (Sinf_1150); carbamoyl-phosphate synthase small subunit: pyrAA (Sinf_1151).
(2) Carbamoyl phosphate <=> N-Carbamoyl-L-aspartate. Carbamoyl phosphate + L-Aspartate <=> Orthophosphate + N-Carbamoyl-L-aspartate (R01397, EC 2.1.3.2). Catalysed by aspartate carbamoyltransferase catalytic subunit: pyrB (Sinf_1152).
(3) N-Carbamoyl-L-aspartate <=> (S)-Dihydroorotate. (S)-Dihydroorotate + H2O <=> N-Carbamoyl-L-aspartate (R01993, EC 3.5.2.3). Catalysed by dihydroorotase: pyrC (Sinf_0740).
(4) (S)-Dihydroorotate <=> Orotate. (S)-Dihydroorotate + Fumarate <=> Orotate + Succinate (R01867, EC 1.3.98.1). Catalysed by dihydroorotate dehydrogenase (fumarate): pyrD (Sinf_0520). Alternatively: (S)-Dihydroorotate + NAD+ <=> Orotate + H+ + NADH (R01869, EC 1.3.1.14). Catalysed by dihydroorotate dehydrogenase electron transfer subunit: pyrK (Sinf_0733); dihydroorotate dehydrogenase (NAD+) catalytic subunit: pyrD (Sinf_0734).
(5) Orotate + 5-Phospho-alpha-D-ribose 1-diphosphate <=> Orotidine 5'-phosphate. Orotidine 5'-phosphate + Diphosphate <=> Orotate + 5-Phospho-alpha-D-ribose 1-diphosphate (R01870, EC 2.4.2.10). Catalysed by orotate phosphoribosyltransferase: pyrE (Sinf_0736).
(6) Orotidine 5'-phosphate <=> UMP. Orotidine 5'-phosphate <=> UMP + CO2 (R00965, EC 4.1.1.23). Catalysed by orotidine-5'-phosphate decarboxylase: pyrF (Sinf_0735).

Shikimate pathway, phosphoenolpyruvate + erythrose-4P => chorismate (module M00022, partly present)
(1) Phosphoenolpyruvate + D-Erythrose 4-phosphate <=> 2-Dehydro-3-deoxy-D-arabino-heptonate 7-phosphate. Phosphoenolpyruvate + D-Erythrose 4-phosphate + H2O <=> 2-Dehydro-3-deoxy-D-arabino-heptonate 7-phosphate + Orthophosphate (R01826, EC 2.5.1.54). Catalysed by 3-deoxy-7-phosphoheptulonate synthase: Sinf_1614, Sinf_1615.
(2) 2-Dehydro-3-deoxy-D-arabino-heptonate 7-phosphate <=> 3-Dehydroquinate. 2-Dehydro-3-deoxy-D-arabino-heptonate 7-phosphate <=> 3-Dehydroquinate + Orthophosphate (R03083, EC 4.2.3.4). Catalysed by 3-dehydroquinate synthase: aroB (Sinf_1171).
(3) 3-Dehydroquinate <=> 3-Dehydroshikimate. 3-Dehydroquinate <=> 3-Dehydroshikimate + H2O (R03084, EC 4.2.1.10). Catalysed by 3-dehydroquinate dehydratase I: aroC (Sinf_1173).
(4) 3-Dehydroshikimate <=> Shikimate. Reaction R02413. No gene is listed for this step.
(5) Shikimate <=> Shikimate 3-phosphate. ATP + Shikimate <=> ADP + Shikimate 3-phosphate (R02412, EC 2.7.1.71). Catalysed by shikimate kinase: aroK (Sinf_1244).
(6) Shikimate 3-phosphate <=> 5-O-(1-Carboxyvinyl)-3-phosphoshikimate. Phosphoenolpyruvate + Shikimate 3-phosphate <=> Orthophosphate + 5-O-(1-Carboxyvinyl)-3-phosphoshikimate (R03460, EC 2.5.1.19). Catalysed by 3-phosphoshikimate 1-carboxyvinyltransferase: aroE (Sinf_1245).
(7) 5-O-(1-Carboxyvinyl)-3-phosphoshikimate <=> Chorismate. 5-O-(1-Carboxyvinyl)-3-phosphoshikimate <=> Chorismate + Orthophosphate (R01714, EC 4.2.3.5). Catalysed by chorismate synthase: aroF (Sinf_1170).

Pimeloyl-ACP biosynthesis, BioC-BioH pathway, malonyl-ACP => pimeloyl-ACP (module M00572, partly present)
(1) Malonyl-[acyl-carrier protein] <=> Malonyl-[acp] methyl ester. Reaction R09543. No gene is listed for this step.
(2) Malonyl-[acp] methyl ester <=> 3-Ketoglutaryl-[acp] methyl ester. Malonyl-[acp] methyl ester + Malonyl-[acyl-carrier protein] <=> 3-Ketoglutaryl-[acp] methyl ester + CO2 + Acyl-carrier protein (R10115, EC 2.3.1.179). Catalysed by 3-oxoacyl-[acyl-carrier-protein] synthase II: fabF.
(3) 3-Ketoglutaryl-[acp] methyl ester <=> 3-Hydroxyglutaryl-[acp] methyl ester. 3-Ketoglutaryl-[acp] methyl ester + NADPH + H+ <=> 3-Hydroxyglutaryl-[acp] methyl ester + NADP+ (R10116, EC 1.1.1.100). Catalysed by 3-oxoacyl-[acyl-carrier protein] reductase: fabG.
(4) 3-Hydroxyglutaryl-[acp] methyl ester <=> Enoylglutaryl-[acp] methyl ester. 3-Hydroxyglutaryl-[acp] methyl ester <=> Enoylglutaryl-[acp] methyl ester + H2O (R10117, EC 4.2.1.59). Catalysed by 3-hydroxyacyl-[acyl-carrier-protein] dehydratase: fabZ.
(5) Enoylglutaryl-[acp] methyl ester <=> Glutaryl-[acp] methyl ester. Reaction R10118. No gene is listed for this step.
(6) Glutaryl-[acp] methyl ester <=> 3-Ketopimeloyl-[acp] methyl ester. Glutaryl-[acp] methyl ester + Malonyl-[acyl-carrier protein] <=> 3-Ketopimeloyl-[acp] methyl ester + CO2 + Acyl-carrier protein (R10119, EC 2.3.1.179). Catalysed by 3-oxoacyl-[acyl-carrier-protein] synthase II: fabF.
(7) 3-Ketopimeloyl-[acp] methyl ester <=> 3-Hydroxypimeloyl-[acp] methyl ester. 3-Ketopimeloyl-[acp] methyl ester + NADPH + H+ <=> 3-Hydroxypimeloyl-[acp] methyl ester + NADP+ (R10120, EC 1.1.1.100). Catalysed by 3-oxoacyl-[acyl-carrier protein] reductase: fabG.
(8) 3-Hydroxypimeloyl-[acp] methyl ester <=> Enoylpimeloyl-[acp] methyl ester. 3-Hydroxypimeloyl-[acp] methyl ester <=> Enoylpimeloyl-[acp] methyl ester + H2O (R10121, EC 4.2.1.59). Catalysed by 3-hydroxyacyl-[acyl-carrier-protein] dehydratase: fabZ.
(9) Enoylpimeloyl-[acp] methyl ester <=> Pimeloyl-[acyl-carrier protein] methyl ester. Reaction R10122. No gene is listed for this step.
(10) Pimeloyl-[acyl-carrier protein] methyl ester <=> Pimeloyl-[acyl-carrier protein]. Reaction R09725. No gene is listed for this step.

C5 isoprenoid biosynthesis, mevalonate pathway (module M00095, partly present)
(1) Acetyl-CoA <=> Acetoacetyl-CoA. Reaction R00238. No gene is listed for this step.
(2) Acetoacetyl-CoA + Acetyl-CoA <=> (S)-3-Hydroxy-3-methylglutaryl-CoA. (S)-3-Hydroxy-3-methylglutaryl-CoA + CoA <=> Acetyl-CoA + H2O + Acetoacetyl-CoA (R01978, EC 2.3.3.10). Catalysed by hydroxymethylglutaryl-CoA synthase: Sinf_1090.
(3) (S)-3-Hydroxy-3-methylglutaryl-CoA <=> (R)-Mevalonate. Reaction R02082. No gene is listed for this step.
(4) (R)-Mevalonate <=> (R)-5-Phosphomevalonate. ATP + (R)-Mevalonate <=> ADP + (R)-5-Phosphomevalonate (R02245, EC 2.7.1.36). Catalysed by mevalonate kinase: Sinf_1097.
(5) (R)-5-Phosphomevalonate <=> (R)-5-Diphosphomevalonate. ATP + (R)-5-Phosphomevalonate <=> ADP + (R)-5-Diphosphomevalonate (R03245, EC 2.7.4.2). Catalysed by phosphomevalonate kinase: Sinf_1095.
(6) (R)-5-Diphosphomevalonate <=> Isopentenyl diphosphate. ATP + (R)-5-Diphosphomevalonate <=> ADP + Orthophosphate + Isopentenyl diphosphate + CO2 (R01121, EC 4.1.1.33). Catalysed by diphosphomevalonate decarboxylase: mvaD (Sinf_1096).
(7) Isopentenyl diphosphate <=> Dimethylallyl diphosphate (R01123, EC 5.3.3.2). Catalysed by isopentenyl-diphosphate Delta-isomerase: Sinf_1094.

Arginine biosynthesis, glutamate => acetylcitrulline => arginine (module M00845, partly present)
(1) L-Glutamate <=> N-Acetyl-L-glutamate. Acetyl-CoA + L-Glutamate <=> CoA + N-Acetyl-L-glutamate (R00259, EC 2.3.1.1). Catalysed by glutamate N-acetyltransferase / amino-acid N-acetyltransferase: argJ (Sinf_0567).
(2) N-Acetyl-L-glutamate <=> N-Acetyl-L-glutamate 5-phosphate. Reaction R02649. No gene is listed for this step.
(3) N-Acetyl-L-glutamate 5-phosphate <=> N-Acetyl-L-glutamate 5-semialdehyde. N-Acetyl-L-glutamate 5-semialdehyde + Orthophosphate + NADP+ <=> N-Acetyl-L-glutamate 5-phosphate + NADPH + H+ (R03443, EC 1.2.1.38). Catalysed by N-acetyl-gamma-glutamyl-phosphate reductase: argC (Sinf_0566).
(4) N-Acetyl-L-glutamate 5-semialdehyde <=> N-Acetylornithine. N-Acetylornithine + 2-Oxoglutarate <=> N-Acetyl-L-glutamate 5-semialdehyde + L-Glutamate (R02283, EC 2.6.1.11). Catalysed by acetylornithine/N-succinyldiaminopimelate aminotransferase: argD.
(5) N-Acetylornithine + Carbamoyl phosphate <=> N-Acetyl-L-citrulline. Reaction R07245. No gene is listed for this step.
(6) N-Acetyl-L-citrulline <=> L-Citrulline. Reaction R09107. No gene is listed for this step.
(7) L-Citrulline + L-Aspartate <=> N-(L-Arginino)succinate. Reaction R01954 (argG), as in step 2 of module M00844.
(8) N-(L-Arginino)succinate <=> L-Arginine + Fumarate. Reaction R01086 (argH), as in step 3 of module M00844.

Phenylalanine biosynthesis, chorismate => phenylpyruvate => phenylalanine (module M00024, partly present)
(1) Chorismate <=> Prephenate (R01715, EC 5.4.99.5). Catalysed by chorismate mutase: Sinf_1289.
(2) Prephenate <=> Phenylpyruvate. Prephenate <=> Phenylpyruvate + H2O + CO2 (R01373, EC 4.2.1.51). Catalysed by prephenate dehydratase: pheA (Sinf_1243).
(3) Phenylpyruvate <=> L-Phenylalanine. L-Phenylalanine + 2-Oxoglutarate <=> Phenylpyruvate + L-Glutamate (R00694, EC 2.6.1.9). Catalysed by histidinol-phosphate aminotransferase: Sinf_0661, hisC.

Tyrosine biosynthesis, chorismate => HPP => tyrosine (module M00025, partly present)
(1) Chorismate <=> Prephenate. Reaction R01715 (Sinf_1289), as in step 1 of module M00024.
(2) Prephenate <=> 3-(4-Hydroxyphenyl)pyruvate. Prephenate + NAD+ <=> 3-(4-Hydroxyphenyl)pyruvate + CO2 + NADH + H+ (R01728, EC 1.3.1.12). Catalysed by prephenate dehydrogenase: tyrA (Sinf_1169).
(3) 3-(4-Hydroxyphenyl)pyruvate <=> L-Tyrosine. L-Tyrosine + 2-Oxoglutarate <=> 3-(4-Hydroxyphenyl)pyruvate + L-Glutamate (R00734, EC 2.6.1.9). Catalysed by histidinol-phosphate aminotransferase: Sinf_0661, hisC.

Isoleucine biosynthesis, pyruvate => 2-oxobutanoate (module M00535, partly present)
(1) Pyruvate <=> (R)-2-Methylmalate. Reaction R07399. No gene is listed for this step.
